Ascorbate and aldarate metabolism in Enterococcus faecium E1162
Subsystem of AGORA2 Enterococcus faecium E1162, a genome-scale metabolic model of Enterococcus faecium E1162, version 2.01. It holds 3 reactions and 6 genes.

1. L-ascorbate 6-phosphate lactonase (ASCBPL), EC 3.1.1.-
   L-ascorbate-6-phosphate + H2O -> 3-keto-L-gulonate-6-phosphate + H+  (cytosol)
   Genes: EFME1162_RS15505

2. galactarate dehydratase (GALCTD), EC 4.2.1.42
   D-Galactarate -> 5-Dehydro-4-deoxy-D-glucarate + H2O  (cytosol)
   Genes: EFME1162_RS13935 or EFME1162_RS20180 or WP_002297059.1 or rfbB

3. L-Gulono-1,4-lactone lactonohydrolase (LGCN14LACH)
   L-gulono-1,4-lactone + H2O <-> L-gulonate + H+  (cytosol)
   Genes: pth

Genes: EFME1162_RS15505, EFME1162_RS13935, EFME1162_RS20180, WP_002297059.1, rfbB, pth